pyrimidine conversions in Escherichia coli K-12
Subsystem of Escherichia_coli_K12_SEED_model (yw595/SEED), a genome-scale metabolic model of Escherichia coli K-12. It holds 31 reactions and 16 genes.

reaction | equation | compartment | EC | gene rule | PMID
2',3'-Cyclic UMP 3'-nucleotidohydrolase | H2O + 2',3'-Cyclic UMP => 3'-UMP | cytosol | 3.1.4.16 | peg.4123 | -
ATP:CMP phosphotransferase | ATP + CMP <=> ADP + CDP | cytosol | 2.7.4.14, 2.7.4.25 | peg.895 | -
ATP:nucleoside-diphosphate phosphatransferase | ATP + CDP <=> ADP + CTP | cytosol | 2.7.4.6 | peg.2488 | -
UTP:ammonia ligase(ADP-forming) | ATP + NH3 + UTP <=> ADP + Phosphate + CTP + 2 H+ | cytosol | 6.3.4.2 | peg.2736 | -
CTP aminohydrolase | H2O + CTP + H+ => NH3 + UTP | cytosol | 3.5.4.13 | peg.2041 | -
ATP:nucleoside-diphosphate phosphatransferase | ATP + UDP <=> ADP + UTP | cytosol | 2.7.4.6 | peg.2488 | -
UTP:ammonia ligase(ADP-forming) | H2O + ATP + L-Glutamine + UTP => ADP + Phosphate + L-Glutamate + CTP + 2 H+ | cytosol | 6.3.4.2 | peg.2736 | -
ATP:nucleoside-diphosphate phosphatransferase | ATP + IDP <=> ADP + ITP | cytosol | 2.7.4.6 | peg.2488 | -
5-Methylcytosine aminohydrolase | H2O + H+ + 5-Methylcytosine => NH3 + Thymine | cytosol | 3.5.4.1 | peg.334 | -
Thymidine:orthophosphate deoxyribosyltransferase | Phosphate + H+ + Thymidine <=> Thymine + deoxyribose-1-phosphate | cytosol | 2.4.2.2, 2.4.2.4 | peg.4290 | -
deoxyuridine:orthophosphate 2-deoxy-D-ribosyltransferase | Phosphate + H+ + Deoxyuridine <=> Uracil + deoxyribose-1-phosphate | cytosol | 2.4.2.1 | peg.4292 | -
Uridine:orthophosphate ribosyltransferase | Phosphate + H+ + Uridine <=> Uracil + Ribose 1-phosphate | cytosol | 2.4.2.3 | peg.3758 | -
UMP:pyrophosphate phosphoribosyltransferase | Uracil + PRPP => PPi + UMP | cytosol | 2.4.2.9 | peg.2467 | -
Uridine 5'-monophosphate phosphohydrolase | H2O + UMP => Phosphate + H+ + Uridine | cytosol | 3.1.3.5 | peg.476 | -
2'-Deoxycytidine 5'-monophosphate phosphohydrolase | H2O + dCMP => Phosphate + H+ + Deoxycytidine | cytosol | 3.1.3.5 | peg.476 | -
Deoxycytidine aminohydrolase | H2O + H+ + Deoxycytidine => NH3 + Deoxyuridine | cytosol | 3.5.4.5 | peg.2118 | -
ATP:deoxyuridine 5'-phosphotransferase | ATP + Deoxyuridine <=> ADP + dUMP | cytosol | 2.7.1.21 | peg.1225 | -
5,10-Methylenetetrahydrofolate:dUMP C-methyltransferase | 5-10-Methylenetetrahydrofolate + dUMP => dTMP + Dihydrofolate | cytosol | 2.1.1.45 | peg.2780 | -
ATP:dTMP phosphotransferase | ATP + dTMP <=> ADP + dTDP | cytosol | 2.7.4.9 | peg.1083 | -
ATP:nucleoside-diphosphate phosphatransferase | ATP + dTDP <=> ADP + TTP | cytosol | 2.7.4.6 | peg.2488 | -
ATP:thymidine 5'-phosphotransferase | ATP + Thymidine <=> ADP + dTMP | cytosol | 2.7.1.21 | peg.1225 | -
Thymidylate 5'-phosphohydrolase | H2O + dTMP => Phosphate + H+ + Thymidine | cytosol | 3.1.3.5 | peg.476 | -
ATP:nucleoside-diphosphate phosphatransferase | ATP + dUDP <=> ADP + dUTP | cytosol | 2.7.4.6 | peg.2488 | -
2',3'-Cyclic CMP 3'-nucleotidohydrolase | H2O + 2',3'-Cyclic CMP => 3'-CMP | cytosol | 3.1.4.16 | peg.4123 | -
Cytosine aminohydrolase | H2O + H+ + Cytosine => NH3 + Uracil | cytosol | 3.5.4.1 | peg.334 | -
TRDR | NADPH + H+ + trdox <=> NADP + trdrd | cytosol | 1.8.1.9 | peg.873 | -
ATP:CMP phosphotransferase | ATP + dCMP <=> ADP + dCDP | cytosol | 2.7.4.14, 2.7.4.25 | peg.895 | -
ATP:nucleoside-diphosphate phosphatransferase | ATP + dCDP <=> ADP + dCTP | cytosol | 2.7.4.6 | peg.2488 | -
dCTP aminohydrolase | H2O + H+ + dCTP => NH3 + dUTP | cytosol | 3.5.4.13 | peg.2041 | -
Cytidine-5'-monophosphate phosphohydrolase | H2O + CMP => Phosphate + H+ + Cytidine | cytosol | 3.1.3.5 | peg.476 | -
Cytidine aminohydrolase | H2O + H+ + Cytidine => NH3 + Uridine | cytosol | 3.5.4.5 | peg.2118 | -